workspaceTestingODEs20thAug (franciscozorrilla/Chalmers-iGEM2018): genome-scale metabolic model of an organism or community that the file does not name
File workspaceTestingODEs20thAug.mat in the GitHub repository franciscozorrilla/Chalmers-iGEM2018.

The model has 455 reactions, 514 metabolites and 0 genes. Metabolites by compartment: system 514.
The model file names no subsystems; reactions are grouped by the subsystem or pathway that their identifiers have in BiGG, VMH, KEGG or MetaCyc, so a group may be only a fragment of its pathway.

Subsystems (reactions, genes):
- Reactions with no subsystem: 358, 0
- Exchange reaction: 11, 0
- Tetrahydramethanopterin Biosynthesis: 11, 0
- Glycolysis / Gluconeogenesis: 10, 0
- Purine metabolism: 7, 0
- Citrate cycle (TCA cycle): 6, 0
- Valine, leucine and isoleucine biosynthesis: 6, 0
- Pyruvate metabolism: 4, 0
- Alanine, aspartate and glutamate metabolism: 4, 0
- Tyrosine, Tryptophan, and Phenylalanine Metabolism: 4, 0
- One carbon pool by folate: 4, 0
- Glycine, serine and threonine metabolism: 4, 0
- Pentose phosphate pathway: 4, 0
- Methane metabolism: 3, 0
- Arginine and proline metabolism: 2, 0
- Metabolic pathways: 2, 0
- Lysine biosynthesis: 2, 0
- Histidine metabolism: 2, 0
- Cofactor and Prosthetic Group Biosynthesis: 2, 0
- Folate Metabolism: 2, 0
- Propanoate metabolism: 1, 0
- Cysteine and methionine metabolism: 1, 0
- Phenylalanine, tyrosine and tryptophan biosynthesis: 1, 0
- Pyrimidine metabolism: 1, 0
- Biomass: 1, 0
- Nucleotide Salvage Pathway: 1, 0
- Nicotinate and nicotinamide metabolism: 1, 0

Biomass reaction Biomass_msi: 0.5621 L-Alanine + 0.3237 L-Arginine + 0.2638 L-Asparagine + 0.2638 L-Aspartate + 50.2 ATP + 0.1379 CTP + 0.1002 L-Cysteine + 0.0331 dATP + 0.0215 dCTP + 0.0215 dGTP + 0.0331 dTTP + 0.288 L-Glutamine + 0.288 L-Glutamate + 0.6704 Glycine + 0.2222 GTP + 50.2 H2O + 0.25 L-Histidine + 0.3179 L-Isoleucine + 0.493 L-Leucine + 0.3755 L-Lysine + 0.1682 L-Methionine + 0.2027 L-Phenylalanine + 0.2419 L-Proline + 0.2361 L-Serine + 0.2776 L-Threonine + 0.0622 L-Tryptophan + 0.1509 L-Tyrosine + 0.1489 UTP + 0.4631 L-Valine + 0.0154 Glycogen <=> 50.2 ADP + 50.2 Phosphate + Biomass_msi